Gut microbiome atlas model msp_0501: Fructose and mannose metabolism
Organism: Megasphaera elsdenii (metagenomic species pangenome msp_0501)
9 reactions.
The model file names no subsystems; reactions are grouped by the subsystem or pathway that their identifiers have in BiGG, VMH, KEGG or MetaCyc, so a group may be only a fragment of its pathway.

1. ATP:D-glucose 6-phosphotransferase (rxn00975), EC 2.7.1.1, 2.7.1.7
   ATP + D-Mannose -> ADP + D-mannose-6-phosphate  (cytosol)

2. D-Mannose 6-phosphate 1,6-phosphomutase (rxn01329), EC 5.4.2.8
   D-mannose-6-phosphate <-> D-Mannose1-phosphate  (cytosol)

3. L-Fuculose-1-phosphate lactaldehyde-lyase (rxn01620), EC 4.1.2.17
   L-Fuculose1-phosphate <-> Glycerone-phosphate + L-Lactaldehyde  (cytosol)

4. rxn02313, EC 1.1.1.-
   NADPH + H+ + L-Sorbose 1P -> NADP + Sorbitol 6-phosphate  (cytosol)

5. Protein-N(pai)-phosphohistidine:sugar N(pai)-phosphotransferase (rxn06201), EC 2.7.1.69
   H+ + D-Mannose + Protein N-pros-phosphohistidine -> D-mannose-6-phosphate + Protein histidine  (cytosol)

6. Protein-N(pai)-phosphohistidine:sugar N(pai)-phosphotransferase (rxn06224), EC 2.7.1.69
   H+ + D-Mannitol + Protein N-pros-phosphohistidine -> D-mannitol-1-phosphate + Protein histidine  (cytosol)

7. Protein-N(pai)-phosphohistidine:sugar N(pai)-phosphotransferase (rxn06348), EC 2.7.1.69
   H+ + D-Fructose + Protein N-pros-phosphohistidine -> D-fructose-1-phosphate + Protein histidine  (cytosol)

8. ATP:D-fructose-1-phosphate 6-phosphotransferase (rxn01492), EC 2.7.1.56
   ATP + D-fructose-1-phosphate -> ADP + D-fructose-1,6-bisphosphate  (cytosol)

9. D-Fructose 1-phosphate D-glyceraldehyde-3-phosphate-lyase (rxn01870), EC 4.1.2.13
   D-fructose-1-phosphate -> Glycerone-phosphate + D-Glyceraldehyde  (cytosol)